2-propylphenol degradation in an organism or community that the file does not name
Subsystem of Prokaryote_Universal (emmamglass/reconstructor), a genome-scale metabolic model of an organism or community that the file does not name. It holds 4 reactions.
The model file names no subsystems; reactions are grouped by the subsystem or pathway that their identifiers have in BiGG, VMH, KEGG or MetaCyc, so a group may be only a fragment of its pathway.

- NADH + O2 + H+ + 1-(2-hydroxyphenyl)propane → H2O + NAD + 1,2-benzenediol, 3-propyl- in the cytosol. 2-propylphenol-3-monooxygenase (EC 1.14.13.-), no gene assigned.
- O2 + 1,2-benzenediol, 3-propyl- → H+ + (2Z,4Z)-2-hydroxy-6-oxonona-2,4-dienoic acid in the cytosol. 3-propylcatechol-1,2-dioxygenase (EC 1.13.11.-), no gene assigned.
- H2O + (2Z,4Z)-2-hydroxy-6-oxonona-2,4-dienoic acid → H+ + Butyrate + 2-keto-4-pentenoate in the cytosol. 2-hydroxy-6-oxo-nona-2,4-dienoate hydrolase (EC 3.7.1.-), no gene assigned.
- H2O + (2Z,4Z)-2-hydroxy-6-oxonona-2,4-dienoic acid → H+ + Butyrate + (2Z)-2-hydroxypenta-2,4-dienoate in the cytosol. rxn45696_c, no gene assigned.